Glyoxylate and dicarboxylate metabolism in Rickettsia canadensis str. CA410
Subsystem of Path2Models BMID000000140360, a genome-scale metabolic model of Rickettsia canadensis str. CA410. It holds 8 reactions and 7 genes.
The model assigns no subsystems; reactions are grouped by the KEGG pathway of their KEGG reaction, so a group may be only a fragment of its pathway. Arrows are two-way because the pipeline did not curate directions.

1. isocitrate hydro-lyase (cis-aconitate-forming), EC 4.2.1.3
   H2O + cis-aconitate(3-) <=> isocitrate(3-)  (intracellular)
   Genes: RCA_04720

2. citrate hydro-lyase (cis-aconitate-forming), EC 4.2.1.3, 4.2.1.4
   H2O + cis-aconitate(3-) <=> citrate  (intracellular)
   Genes: RCA_04720

3. acetyl-CoA:oxaloacetate C-acetyltransferase (thioester-hydrolysing), EC 2.3.3.1, 2.3.3.3, 4.1.3.7
   H2O + acetyl-CoA(4-) + oxaloacetate <=> H(+) + CoA + citrate  (intracellular)
   Genes: RCA_05020

4. (S)-malate:NAD+ oxidoreductase, EC 1.1.1.299, 1.1.1.37, 1.1.1.38
   H(+) + NADH(2-) + oxaloacetate <=> NAD(+) + (S)-malate  (intracellular)
   Genes: RCA_03215

5. L-Glutamate:ammonia ligase (ADP-forming), EC 6.3.1.2
   H(+) + L-glutamine zwitterion + ADP + phosphate <=> NH4(+) + ATP + L-glutamate  (intracellular)
   Genes: RCA_02625

6. Propanoyl-CoA:carbon-dioxide ligase (ADP-forming), EC 6.4.1.3
   H(+) + (S)-methylmalonyl-CoA(5-) + ADP + phosphate <=> ATP + bicarbonate + propionyl-CoA(4-)  (intracellular)
   Genes: RCA_01580 or RCA_01590

7. 5,10-Methylenetetrahydrofolate:glycine hydroxymethyltransferase, EC 2.1.2.1
   (6R)-5,10-methylenetetrahydrofolate + H2O + glycine <=> L-serine + (6S)-5,6,7,8-tetrahydrofolate  (intracellular)
   Genes: RCA_04415

8. L-Serine:glyoxylate aminotransferase, EC 2.6.1.45
   L-serine + glyoxylate <=> glycine + 3-hydroxypyruvate  (intracellular)
   Genes: RCA_04415

Genes: RCA_04720, RCA_05020, RCA_03215, RCA_02625, RCA_04415, RCA_01580, RCA_01590